One subsystem of TBhypo3219_SEED_model (celawson87/reverseEcology), a genome-scale metabolic model of an organism or community that the file does not name: 3 reactions and 3 genes.
The model file names no subsystems; reactions are grouped by the subsystem or pathway that their identifiers have in BiGG, VMH, KEGG or MetaCyc, so a group may be only a fragment of its pathway.

- D-fructose-1,6-bisphosphate <=> Glyceraldehyde3-phosphate + Glycerone-phosphate in the cytosol_0. D-Fructose-1,6-bisphosphate D-glyceraldehyde-3-phosphate-lyase (EC 4.1.2.13), encoded by kb|g.261656.CDS.744.
- ATP + D-fructose-6-phosphate <=> ADP + D-fructose-1,6-bisphosphate in the cytosol_0. ATP:D-fructose-6-phosphate 1-phosphotransferase (EC 2.7.1.11), encoded by kb|g.261656.CDS.522.
- H2O + D-fructose-1,6-bisphosphate => H+ + D-fructose-6-phosphate + Phosphate in the cytosol_0. D-Fructose-1,6-bisphosphate 1-phosphohydrolase (EC 3.1.3.11), encoded by kb|g.261656.CDS.780.

Genes: kb|g.261656.CDS.744, kb|g.261656.CDS.522, kb|g.261656.CDS.780

Subsystem: Methane metabolism